Lactobacillus apinorum strain Fhon13 (Tjmoutinho/Lactobacillus): Peptidoglycan biosynthesis
Organism: Apilactobacillus apinorum
7 reactions and 4 genes.
The model file names no subsystems; reactions are grouped by the subsystem or pathway that their identifiers have in BiGG, VMH, KEGG or MetaCyc, so a group may be only a fragment of its pathway.

1. UDP-N-acetylmuramoyl-L-alanyl-D-glutamate:L-lysine gamma-ligase (ADP-forming) (rxn02009_c), EC 6.3.2.7
   ATP + L-Lysine + UDP-N-acetylmuramoyl-L-alanyl-D-glutamate <=> ADP + Phosphate + H+ + UDP-N-acetylmuramoyl-L-alanyl-D-glutamyl-L-lysine  (cytosol)
   Genes: 1218495_._3_._peg_._679

2. Undecaprenyl-diphosphate phosphohydrolase (rxn03901_c), EC 3.6.1.27
   H2O + Bactoprenyl diphosphate => Phosphate + 2 H+ + Undecaprenylphosphate  (cytosol)

3. UDPMurAc(oyl-L-Ala-D-gamma-Glu-L-Lys-D-Ala-D-Ala):undecaprenyl-phosphate phospho-N-acetylmuramoyl-pentapeptide-transferase (rxn03903_c), EC 2.7.8.13
   Undecaprenylphosphate + UDPMurAc(oyl-L-Ala-D-gamma-Glu-L-Lys-D-Ala-D-Ala) <=> UMP + MurAc(oyl-L-Ala-D-gamma-Glu-L-Lys-D-Ala-D-Ala)-diphospho- undecaprenol  (cytosol)
   Genes: 1218495_._3_._peg_._885

4. UDP-N-acetylmuramoyl-L-alanyl-gamma-D-glutamyl-meso-2,6-diaminopimeloyl-D-alanyl-D-alanine:undecaprenyl-phosphate phospho-N-acetylmuramoyl-pentapeptide-transferase (rxn03904_c), EC 2.7.8.13
   Undecaprenylphosphate + UDP-N-acetylmuramoyl-L-alanyl-D-glutamyl-6-carboxy-L-lysyl-D-alanyl- D-alanine <=> UMP + Undecaprenyl-diphospho-N-acetylmuramoyl-L-alanyl-D-glutamyl-meso-2-6-diaminopimeloyl-D-alanyl-D-alanine  (cytosol)
   Genes: 1218495_._3_._peg_._885

5. UDP-N-acetyl-D-glucosamine:undecaprenyl-diphospho-N-acetylmuramoyl-L-alanyl-gamma-D-glutamyl-meso-2,6-diaminopimeloyl-D-alanyl-D-alanine 4-beta-N-acetylglucosaminlytransferase (rxn03408_c), EC 2.4.1.227
   UDP-N-acetylglucosamine + Undecaprenyl-diphospho-N-acetylmuramoyl-L-alanyl-D-glutamyl-meso-2-6-diaminopimeloyl-D-alanyl-D-alanine <=> UDP + Undecaprenyl-diphospho-N-acetylmuramoyl--N-acetylglucosamine-L-ala-D-glu-meso-2-6-diaminopimeloyl-D-ala-D-ala  (cytosol)
   Genes: 1218495_._3_._peg_._883

6. UDP-N-acetyl-D-glucosamine:N-acetyl-alpha-D-muramyl(oyl-L-Ala-gamma-D-Glu-L-Lys-D-Ala-D-Ala)-diphosphoundecaprenol 4-beta-N-acetylglucosaminlytransferase (rxn03933_c), EC 2.4.1.227
   UDP-N-acetylglucosamine + MurAc(oyl-L-Ala-D-gamma-Glu-L-Lys-D-Ala-D-Ala)-diphospho- undecaprenol <=> UDP + Undecaprenyl-diphospho-N-acetylmuramoyl-(N-acetylglucosamine)-L-alanyl-gamma-D-glutamyl-L-lysyl-D-alanyl-D-alanine  (cytosol)
   Genes: 1218495_._3_._peg_._883

7. Undecaprenyl-diphospho-N-acetylmuramoyl-(N-acetylglucosamine)-L-alanyl-gamma-D-glutamyl-L-lysyl-D-alanyl-D-alanine:ammonia ligase (ADP-forming) (rxn03407_c), EC 6.3.5.-
   ATP + NH3 + Undecaprenyl-diphospho-N-acetylmuramoyl-(N-acetylglucosamine)-L-alanyl-gamma-D-glutamyl-L-lysyl-D-alanyl-D-alanine => ADP + Phosphate + H+ + Undecaprenyl-diphospho-N-acetylmuramoyl-(N-acetylglucosamine)-L-alanyl-D-isoglutaminyl-L-lysyl-D-alanyl-D-alanine  (cytosol)
   Genes: 1218495_._3_._peg_._671